Peptide metabolism in Staphylococcus aureus subsp aureus M1015
Subsystem of AGORA2 Staphylococcus aureus subsp aureus M1015, a genome-scale metabolic model of Staphylococcus aureus subsp aureus M1015, version 2.01. It holds 18 reactions and 3 genes.

- L-alanyl-L-aspartate + Water ⇌ L-alanine + L-aspartate in the cytosol. Hydrolysis of L-alanyl-L-aspartate (EC 3.4.11.23), encoded by SAVG_RS12510 or SAVG_RS07410 or SAVG_RS10665.
- L-alanyl-L-glutamine + Water ⇌ L-alanine + L-glutamine in the cytosol. Hydrolysis of L-alanyl-L-glutamine (EC 3.4.11.23), encoded by SAVG_RS12510 or SAVG_RS07410 or SAVG_RS10665.
- L-alanyl-L-glutamate + Water ⇌ L-alanine + L-glutamate in the cytosol. Hydrolysis of L-alanyl-L-glutamate (EC 3.4.11.23), encoded by SAVG_RS12510 or SAVG_RS07410 or SAVG_RS10665.
- L-alanylglycine + Water ⇌ L-alanine + Glycine in the cytosol. Hydrolysis of L-alanylglycine (EC 3.4.11.23), encoded by SAVG_RS12510 or SAVG_RS07410 or SAVG_RS10665.
- L-alanyl-L-histidine + Water ⇌ L-alanine + L-histidine in the cytosol. Hydrolysis of L-alanyl-L-histidine (EC 3.4.11.23), encoded by SAVG_RS12510 or SAVG_RS07410 or SAVG_RS10665.
- L-alanyl-L-leucine + Water ⇌ L-alanine + L-leucine in the cytosol. Hydrolysis of L-alanyl-L-leucine (EC 3.4.11.23), encoded by SAVG_RS12510 or SAVG_RS07410 or SAVG_RS10665.
- L-alanyl-L-threonine + Water ⇌ L-alanine + L-threonine in the cytosol. Hydrolysis of L-alanyl-L-threonine (EC 3.4.11.23), encoded by SAVG_RS12510 or SAVG_RS07410 or SAVG_RS10665.
- Water + L-methionyl-L-alanine ⇌ L-alanine + L-methionine in the cytosol. Hydrolysis of L-methionyl-L-alanine (EC 3.4.11.23), encoded by SAVG_RS12510 or SAVG_RS07410 or SAVG_RS10665.
- Glycyl-L-methionine + Water ⇌ Glycine + L-methionine in the cytosol. Hydrolysis of Glycyl-L-methionine (EC 3.4.11.23), encoded by SAVG_RS12510 or SAVG_RS07410 or SAVG_RS10665.
- Glycyl-L-asparagine + Water ⇌ L-asparagine + Glycine in the cytosol. Hydrolysis of Glycyl-L-asparagine (EC 3.4.11.23), encoded by SAVG_RS12510 or SAVG_RS07410 or SAVG_RS10665.
- Glycyl-L-aspartate + Water ⇌ L-aspartate + Glycine in the cytosol. Hydrolysis of Glycyl-L-aspartate (EC 3.4.11.23), encoded by SAVG_RS12510 or SAVG_RS07410 or SAVG_RS10665.
- Glycyl-L-glutamine + Water ⇌ L-glutamine + Glycine in the cytosol. Hydrolysis of Glycyl-L-glutamine (EC 3.4.11.23), encoded by SAVG_RS12510 or SAVG_RS07410 or SAVG_RS10665.
- Glycyl-L-glutamate + Water ⇌ L-glutamate + Glycine in the cytosol. Hydrolysis of Glycyl-L-glutamate (EC 3.4.11.23), encoded by SAVG_RS12510 or SAVG_RS07410 or SAVG_RS10665.
- Glycylleucine + Water ⇌ Glycine + L-leucine in the cytosol. Hydrolysis of Glycylleucine (EC 3.4.11.2), encoded by SAVG_RS12510 or SAVG_RS07410 or SAVG_RS10665.
- Glycylphenylalanine + Water ⇌ Glycine + L-phenylalanine in the cytosol. Hydrolysis of Glycylphenylalanine (EC 3.4.11.2), encoded by SAVG_RS12510 or SAVG_RS07410 or SAVG_RS10665.
- Glycylproline + Water ⇌ Glycine + L-proline in the cytosol. Hydrolysis of Prolylglycine (EC 3.4.13.18), encoded by SAVG_RS12510 or SAVG_RS07410 or SAVG_RS10665.
- Glycyl-L-tyrosine + Water ⇌ Glycine + L-tyrosine in the cytosol. Hydrolysis of Glycyl-L-tyrosine (EC 3.4.11.23), encoded by SAVG_RS12510 or SAVG_RS07410 or SAVG_RS10665.
- Gly-Cys + Water → L-cysteine + Glycine in the cytosol. Gly-Cys aminopeptidase, encoded by SAVG_RS12510 or SAVG_RS07410 or SAVG_RS10665.

Genes: SAVG_RS12510, SAVG_RS07410, SAVG_RS10665